One subsystem of AGORA2 Ruminiclostridium nov ERR1022440, a genome-scale metabolic model of Ruminiclostridium nov ERR1022440, version 2.01: 11 reactions and 11 genes.

1. O-acetylhomoserine (thiol)-lyase, EC 2.5.1.49
   O-Acetyl-L-homoserine + Hydrogen sulfide → Acetate + H+ + L-homocysteine  (cytosol)
   Genes: ERR1022440.contigs.RAST.CDS.1297 or ERR1022440.contigs.RAST.CDS.290
   MetaNetX MNXR30666

2. O-Acetyl-L-homoserine acetate-lyase, EC 2.5.1.49
   O-Acetyl-L-homoserine + Reduced thioredoxin + thiosulfate(2-) ⇌ Acetate + H+ + L-homocysteine + Sulfite + Oxidized thioredoxin  (cytosol)
   Genes: ERR1022440.contigs.RAST.CDS.1297 or ERR1022440.contigs.RAST.CDS.290
   MetaNetX MNXR93985

3. cysteine synthase (Thiosulfate), EC 2.5.1.47
   O-Acetyl-L-serine + Reduced thioredoxin + thiosulfate(2-) ⇌ Acetate + L-cysteine + H+ + Sulfite + Oxidized thioredoxin  (cytosol)
   Genes: ERR1022440.contigs.RAST.CDS.1220
   MetaNetX MNXR82091

4. 5-MethyltetrahydrofolateL-homocysteine S-methyltransferase, EC 2.1.1.13
   5-Methyltetrahydrofolate + L-homocysteine ⇌ H+ + L-methionine + 5,6,7,8-Tetrahydrofolate  (cytosol)
   Genes: ERR1022440.contigs.RAST.CDS.1337 or ERR1022440.contigs.RAST.CDS.1336
   MetaNetX MNXR3495

5. Methionine Adenosyltransferase, EC 2.5.1.6
   ATP + H2O + L-methionine → S-Adenosyl-L-methionine + phosphate + Diphosphate  (cytosol)
   Genes: ERR1022440.contigs.RAST.CDS.2724
   Rhea 21083; KEGG R00177; MetaNetX MNXR101407

6. homoserine O-succinyltransferase, EC 2.3.1.46
   L-homoserine + Succinyl-CoA → CoA + O-Succinyl-L-homoserine  (cytosol)
   Genes: ERR1022440.contigs.RAST.CDS.1327
   MetaNetX MNXR3051

7. O-succinylhomoserine lyase (H2S), irreversible, EC 4.2.99.9
   Hydrogen sulfide + O-Succinyl-L-homoserine → H+ + L-homocysteine + Succinate  (cytosol)
   Genes: ERR1022440.contigs.RAST.CDS.1297 or ERR1022440.contigs.RAST.CDS.290
   MetaNetX MNXR32404

8. S-ribosylhomocysteine cleavage enzyme, EC 4.4.1.21
   S-Ribosyl-L-homocysteine → 4,5-dihydroxy-2,3-pentanedione + L-homocysteine  (cytosol)
   Genes: ERR1022440.contigs.RAST.CDS.2994
   MetaNetX MNXR4623

9. Serine acetyltransferase (EC 2.3.1.30)
   Acetyl-CoA + L-serine → O-Acetyl-L-serine + CoA  (cytosol)
   Genes: ERR1022440.contigs.RAST.CDS.1795
   MetaNetX MNXR4808

10. cysteine synthase, EC 2.5.1.47
   O-Acetyl-L-serine + Hydrogen sulfide → Acetate + L-cysteine + H+  (cytosol)
   Genes: ERR1022440.contigs.RAST.CDS.1220
   MetaNetX MNXR30965

11. L-Serine Ammonia-Lyase Ec:4.3.1.17
   L-serine → Ammonium + Pyruvate  (cytosol)
   Genes: ERR1022440.contigs.RAST.CDS.1849 and ERR1022440.contigs.RAST.CDS.1848
   MetaNetX MNXR84190

Genes: ERR1022440.contigs.RAST.CDS.1297, ERR1022440.contigs.RAST.CDS.290, ERR1022440.contigs.RAST.CDS.1220, ERR1022440.contigs.RAST.CDS.1327, ERR1022440.contigs.RAST.CDS.2724, ERR1022440.contigs.RAST.CDS.1337, ERR1022440.contigs.RAST.CDS.1336, ERR1022440.contigs.RAST.CDS.2994, ERR1022440.contigs.RAST.CDS.1795, ERR1022440.contigs.RAST.CDS.1849, ERR1022440.contigs.RAST.CDS.1848

Subsystem: Methionine and cysteine metabolism